One subsystem of Enterobacter-Hormaechei (paromita98/RECONSTRUCTION-OF-GENOME-SCALE-METABOLIC-MODEL), a genome-scale metabolic model of Enterobacter hormaechei: 3 reactions and 3 genes.

1. sulfoquinovose isomerase, EC 5.3.1.31
   6-deoxy-6-sulfo-D-glucopyranose <-> 6-deoxy-6-sulfo-D-fructofuranose  (cytosol)
   Genes: NZ_CP035385_1_4774170_4775408

2. sulfofructose kinase, EC 2.7.1.184
   ATP + 6-deoxy-6-sulfo-D-fructofuranose -> H+ + ADP + 6-deoxy-1-O-phosphonato-6-sulfonato-D-fructofuranose  (cytosol)
   Genes: NZ_CP035385_1_4772216_4771323

3. sulfofructosephosphate aldolase, EC 4.1.2.57
   6-deoxy-1-O-phosphonato-6-sulfonato-D-fructofuranose -> Glycerone-phosphate + 2-Hydroxy-3-oxopropane-1-sulfonate  (cytosol)
   Genes: NZ_CP035385_1_4195206_4196057

Subsystem: sulfoquinovose degradation VI